A KEGG organism pathway
Organism: Citrobacter sp. XT1-2-2 (Prokaryotes > Bacteria > Enterobacteria > Citrobacter)
Derived from the reference map by orthology, which does not show that the pathway is active here.
Only part of this genome's gene assignments is listed here.

Reaction sequence 1:
Step 1: L-Glutamate => L-Glutamyl-tRNA(Glu). tRNA(Glu) + L-Glutamate + ATP <=> L-Glutamyl-tRNA(Glu) + Diphosphate + AMP (R05578, EC 6.1.1.17). Catalysed by glutamyl-tRNA synthetase: gltX (M4I31_07115).
Step 2: L-Glutamyl-tRNA(Glu) => (S)-4-Amino-5-oxopentanoate. L-Glutamyl-tRNA(Glu) + NADPH + H+ <=> (S)-4-Amino-5-oxopentanoate + tRNA(Glu) + NADP+ (R04109, EC 1.2.1.70). Catalysed by glutamyl-tRNA reductase: hemA (M4I31_10390).
Step 3: (S)-4-Amino-5-oxopentanoate => 5-Aminolevulinate. 5-Aminolevulinate <=> (S)-4-Amino-5-oxopentanoate (R02272, EC 5.4.3.8). Catalysed by glutamate-1-semialdehyde 2,1-aminomutase: hemL (M4I31_19380).
Step 4: 5-Aminolevulinate => Porphobilinogen. 2 5-Aminolevulinate <=> Porphobilinogen + 2 H2O (R00036, EC 4.2.1.24). Catalysed by porphobilinogen synthase: hemB (M4I31_18095).
Step 5: Porphobilinogen => Hydroxymethylbilane. 4 Porphobilinogen + H2O <=> Hydroxymethylbilane + 4 Ammonia (R00084, EC 2.5.1.61). Catalysed by hydroxymethylbilane synthase: hemC (M4I31_23560).
Step 6: Hydroxymethylbilane => Uroporphyrinogen III. Hydroxymethylbilane <=> Uroporphyrinogen III + H2O (R03165, EC 4.2.1.75). Catalysed by uroporphyrinogen-III synthase: hemD (M4I31_23565).
Step 7: Uroporphyrinogen III => Coproporphyrinogen III. Uroporphyrinogen III <=> Coproporphyrinogen III + 4 CO2 (R03197, EC 4.1.1.37). Catalysed by uroporphyrinogen decarboxylase: hemE (M4I31_22370).
Step 8: Coproporphyrinogen III => Protoporphyrinogen IX. Coproporphyrinogen III + Oxygen <=> Protoporphyrinogen IX + 2 CO2 + 2 H2O (R03220, EC 1.3.3.3). Catalysed by coproporphyrinogen III oxidase: hemF (M4I31_06915). Alternatively: Coproporphyrinogen III + 2 S-Adenosyl-L-methionine <=> Protoporphyrinogen IX + 2 CO2 + 2 L-Methionine + 2 5'-Deoxyadenosine (R06895, EC 1.3.98.3). Catalysed by oxygen-independent coproporphyrinogen III oxidase: hemN (M4I31_23270).
Step 9: Protoporphyrinogen IX => Protoporphyrin. Protoporphyrinogen IX + 3 Quinone <=> Protoporphyrin + 3 Hydroquinone (R09489, EC 1.3.5.3). Catalysed by menaquinone-dependent protoporphyrinogen oxidase: hemG (M4I31_23350).
Step 10: Protoporphyrin => Heme. Protoporphyrin + Fe2+ <=> Heme + 2 H+ (R00310, EC 4.98.1.1). Catalysed by protoporphyrin/coproporphyrin ferrochelatase: hemH (M4I31_17505).

Reaction sequence 2:
Step 1: Cob(II)yrinate a,c diamide => Adenosyl cobyrinate a,c diamide. 2 ATP + 2 Cob(II)yrinate a,c diamide + [Reduced NADPH---hemoprotein reductase] <=> 2 Triphosphate + 2 Adenosyl cobyrinate a,c diamide + [Oxidized NADPH---hemoprotein reductase] (R12184, EC 2.5.1.17). Catalysed by cob(I)alamin adenosyltransferase: M4I31_03285; cob(I)alamin adenosyltransferase: cobO (M4I31_10705), cobO (M4I31_16000).
Step 2: Adenosyl cobyrinate a,c diamide => Adenosyl cobyrinate hexaamide. Adenosyl cobyrinate a,c diamide + 4 L-Glutamine + 4 ATP + 4 H2O <=> Adenosyl cobyrinate hexaamide + 4 L-Glutamate + 4 Orthophosphate + 4 ADP (R05225, EC 6.3.5.10). Catalysed by adenosylcobyric acid synthase: M4I31_09245.
Step 3: Adenosyl cobyrinate hexaamide => Adenosyl cobinamide. ATP + Adenosyl cobyrinate hexaamide + (R)-1-Aminopropan-2-ol <=> ADP + Orthophosphate + Adenosyl cobinamide (R07302, EC 6.3.1.10). Catalysed by adenosylcobinamide-phosphate synthase: cbiB (M4I31_09170).
Step 4: Adenosyl cobinamide => Adenosyl cobinamide phosphate. Adenosyl cobinamide + ATP <=> Adenosyl cobinamide phosphate + ADP (R05221, EC 2.7.1.156). Catalysed by adenosylcobinamide kinase / adenosylcobinamide-phosphate guanylyltransferase: cobU (M4I31_09250). Alternatively: Adenosyl cobinamide + GTP <=> Adenosyl cobinamide phosphate + GDP (R06558, EC 2.7.1.156). Catalysed by adenosylcobinamide kinase / adenosylcobinamide-phosphate guanylyltransferase: cobU.
- Alternative to steps 3-4: Adenosyl cobyrinate hexaamide => Adenosyl cobinamide phosphate. Adenosyl cobyrinate hexaamide + D-1-Aminopropan-2-ol O-phosphate + ATP <=> Adenosyl cobinamide phosphate + ADP + Orthophosphate (R06529, EC 6.3.1.10). Catalysed by adenosylcobinamide-phosphate synthase: cbiB.
Step 5: Adenosyl cobinamide phosphate => Adenosine-GDP-cobinamide. Adenosyl cobinamide phosphate + GTP <=> Adenosine-GDP-cobinamide + Diphosphate (R05222, EC 2.7.7.62). Catalysed by adenosylcobinamide kinase / adenosylcobinamide-phosphate guanylyltransferase: cobU.
Step 6: New starting compound: Dimethylbenzimidazole => N1-(5-Phospho-alpha-D-ribosyl)-5,6-dimethylbenzimidazole. Nicotinate D-ribonucleotide + Dimethylbenzimidazole <=> Nicotinate + N1-(5-Phospho-alpha-D-ribosyl)-5,6-dimethylbenzimidazole + H+ (R04148, EC 2.4.2.21). Catalysed by nicotinate-nucleotide--dimethylbenzimidazole phosphoribosyltransferase: cobT (M4I31_09260).
Step 7: N1-(5-Phospho-alpha-D-ribosyl)-5,6-dimethylbenzimidazole => alpha-Ribazole. N1-(5-Phospho-alpha-D-ribosyl)-5,6-dimethylbenzimidazole + H2O <=> alpha-Ribazole + Orthophosphate (R04594, EC 3.1.3.73). Catalysed by alpha-ribazole phosphatase: M4I31_16385.
Step 8: Adenosine-GDP-cobinamide + alpha-Ribazole => Cobamide coenzyme. Cobamide coenzyme + GMP <=> Adenosine-GDP-cobinamide + alpha-Ribazole (R05223, EC 2.7.8.26). Catalysed by adenosylcobinamide-GDP ribazoletransferase: cobS (M4I31_09255).

Reaction sequence 3:
Step 1: L-Glutamyl-tRNA(Glu) => (S)-4-Amino-5-oxopentanoate. Reaction R04109 (hemA), as in step 2 of reaction sequence 1.
Step 2: (S)-4-Amino-5-oxopentanoate => 5-Aminolevulinate. Reaction R02272 (hemL), as in step 3 of reaction sequence 1.
Step 3: 5-Aminolevulinate => Porphobilinogen. Reaction R00036 (hemB), as in step 4 of reaction sequence 1.
Step 4: Porphobilinogen => Hydroxymethylbilane. Reaction R00084 (hemC), as in step 5 of reaction sequence 1.
Step 5: Hydroxymethylbilane => Uroporphyrinogen III. Reaction R03165 (hemD), as in step 6 of reaction sequence 1.
Step 6: Uroporphyrinogen III => Precorrin 2. 2 S-Adenosyl-L-methionine + Uroporphyrinogen III <=> 2 S-Adenosyl-L-homocysteine + Precorrin 2 (R03194, EC 2.1.1.107). Catalysed by uroporphyrin-III C-methyltransferase / precorrin-2 dehydrogenase / sirohydrochlorin ferrochelatase: cysG (M4I31_01760); uroporphyrin-III C-methyltransferase: cobA (M4I31_16010); uroporphyrin-III C-methyltransferase: hemX (M4I31_23570).
Step 7: Precorrin 2 => Sirohydrochlorin. Precorrin 2 + NAD+ <=> Sirohydrochlorin + NADH + H+ (R03947, EC 1.3.1.76). Catalysed by uroporphyrin-III C-methyltransferase / precorrin-2 dehydrogenase / sirohydrochlorin ferrochelatase: cysG.
Step 8: Sirohydrochlorin => Siroheme. Siroheme + 2 H+ <=> Fe2+ + Sirohydrochlorin (R02864, EC 4.99.1.4). Catalysed by uroporphyrin-III C-methyltransferase / precorrin-2 dehydrogenase / sirohydrochlorin ferrochelatase: cysG.

Reaction sequence 4:
Step 1: Uroporphyrinogen III => Precorrin 2. Reaction R03194 (cysG, cobA, hemX), as in step 6 of reaction sequence 3.
Step 2: Precorrin 2 => Sirohydrochlorin. Reaction R03947 (cysG), as in step 7 of reaction sequence 3.
Step 3: Sirohydrochlorin => Cobalt-sirohydrochlorin. Sirohydrochlorin + Cobalt ion <=> Cobalt-sirohydrochlorin + 2 H+ (R05807, EC 4.99.1.3). Catalysed by sirohydrochlorin cobaltochelatase: M4I31_09215.
Step 4: Cobalt-sirohydrochlorin => Cobalt-factor III. Cobalt-sirohydrochlorin + S-Adenosyl-L-methionine <=> Cobalt-factor III + S-Adenosyl-L-homocysteine (R05808, EC 2.1.1.151). Catalysed by precorrin-2/cobalt-factor-2 C20-methyltransferase: M4I31_09220.
Step 5: Cobalt-factor III => Cobalt-precorrin 4. S-Adenosyl-L-methionine + Cobalt-factor III + Reduced acceptor <=> S-Adenosyl-L-homocysteine + Cobalt-precorrin 4 + Acceptor (R11580, EC 2.1.1.272). Catalysed by precorrin-3B C17-methyltransferase / cobalt-factor III methyltransferase: M4I31_09205.
Step 6: Cobalt-precorrin 4 => Cobalt-precorrin 5A. Cobalt-precorrin 4 + S-Adenosyl-L-methionine <=> Cobalt-precorrin 5A + S-Adenosyl-L-homocysteine (R05810, EC 2.1.1.271). Catalysed by precorrin-4/cobalt-precorrin-4 C11-methyltransferase: M4I31_09195.
Step 7: Cobalt-precorrin 5A => Cobalt-precorrin 5B. Cobalt-precorrin 5A + H2O <=> Cobalt-precorrin 5B + Acetaldehyde (R07772, EC 3.7.1.12). Catalysed by cobalt-precorrin 5A hydrolase: cbiG (M4I31_09200).
Step 8: Cobalt-precorrin 5B => Cobalt-precorrin 6. Cobalt-precorrin 5B + S-Adenosyl-L-methionine <=> Cobalt-precorrin 6 + S-Adenosyl-L-homocysteine (R07773, EC 2.1.1.195). Catalysed by cobalt-precorrin-5B (C1)-methyltransferase: cbiD (M4I31_09180).
Step 9: Cobalt-precorrin 6 => Cobalt-dihydro-precorrin 6. Cobalt-precorrin 6 + NADH + H+ <=> Cobalt-dihydro-precorrin 6 + NAD+ (R05812, EC 1.3.1.106). Catalysed by precorrin-6A/cobalt-precorrin-6A reductase: M4I31_09210.
Step 10: Cobalt-dihydro-precorrin 6 => Cobalt-precorrin 7. Cobalt-dihydro-precorrin 6 + S-Adenosyl-L-methionine <=> Cobalt-precorrin 7 + S-Adenosyl-L-homocysteine + CO2 (R07774, EC 2.1.1.196). Catalysed by cobalt-precorrin-6B (C15)-methyltransferase: M4I31_09190.
Step 11: Cobalt-precorrin 7 => Cobalt-precorrin 8. Cobalt-precorrin 7 + S-Adenosyl-L-methionine <=> Cobalt-precorrin 8 + S-Adenosyl-L-homocysteine (R07775, EC 2.1.1.289). Catalysed by cobalt-precorrin-7 (C5)-methyltransferase: M4I31_09185.
Step 12: Cobalt-precorrin 8 <=> Cobyrinate (R05814, EC 5.4.99.60). Catalysed by precorrin-8X/cobalt-precorrin-8 methylmutase: M4I31_09175.
Step 13: Cobyrinate => Cob(II)yrinate a,c diamide. Cobyrinate + 2 L-Glutamine + 2 ATP + 2 H2O <=> Cob(II)yrinate a,c diamide + 2 L-Glutamate + 2 ADP + 2 Orthophosphate (R05815, EC 6.3.5.11). Catalysed by cobyrinic acid a,c-diamide synthase: M4I31_09165.

Reaction sequence 5 (genes listed for only part of it):
Step 1: Uroporphyrinogen III => Precorrin 2. Reaction R03194 (cysG, cobA, hemX), as in step 6 of reaction sequence 3.
Step 2: Precorrin 2 => Precorrin 3A. S-Adenosyl-L-methionine + Precorrin 2 <=> S-Adenosyl-L-homocysteine + Precorrin 3A + H+ (R03948, EC 2.1.1.130). Catalysed by precorrin-2/cobalt-factor-2 C20-methyltransferase: M4I31_09220.
Step 3: Precorrin 3A => Precorrin 3B. Reaction R05217.
Step 4: Precorrin 3B => Precorrin 4. S-Adenosyl-L-methionine + Precorrin 3B <=> S-Adenosyl-L-homocysteine + Precorrin 4 (R05180, EC 2.1.1.131). Catalysed by precorrin-3B C17-methyltransferase / cobalt-factor III methyltransferase: M4I31_09205.
Step 5: Precorrin 4 => Precorrin 5. S-Adenosyl-L-methionine + Precorrin 4 <=> S-Adenosyl-L-homocysteine + Precorrin 5 (R05181, EC 2.1.1.133). Catalysed by precorrin-4/cobalt-precorrin-4 C11-methyltransferase: M4I31_09195.
Step 6: Precorrin 5 => Precorrin 6X. Reaction R05219.
Step 7: Precorrin 6X => Precorrin 6Y. Precorrin 6Y + NADP+ <=> Precorrin 6X + NADPH + H+ (R05150, EC 1.3.1.54). Catalysed by precorrin-6A/cobalt-precorrin-6A reductase: M4I31_09210.
Step 8: Precorrin 6Y => Precorrin 8X. Reaction R05149.
Step 9: Precorrin 8X <=> Hydrogenobyrinate (R05177, EC 5.4.99.61). Catalysed by precorrin-8X/cobalt-precorrin-8 methylmutase: M4I31_09175.
Step 10: Hydrogenobyrinate => Hydrogenobyrinate a,c diamide. Hydrogenobyrinate + 2 L-Glutamine + 2 ATP + 2 H2O <=> Hydrogenobyrinate a,c diamide + 2 Orthophosphate + 2 L-Glutamate + 2 ADP (R05224, EC 6.3.5.9). Catalysed by cobyrinic acid a,c-diamide synthase: M4I31_09165.
Step 11: Hydrogenobyrinate a,c diamide => Cob(II)yrinate a,c diamide. Reaction R05227.

Further reactions:
- Coproporphyrin III => Fe-coproporphyrin III. Fe-coproporphyrin III + 2 H+ <=> Coproporphyrin III + Fe2+ (R11329, EC 4.99.1.9). Catalysed by protoporphyrin/coproporphyrin ferrochelatase: hemH.
- Cob(I)yrinate a,c diamide => Adenosyl cobyrinate a,c diamide. Cob(I)yrinate a,c diamide + ATP <=> Adenosyl cobyrinate a,c diamide + Triphosphate (R05220, EC 2.5.1.17). Catalysed by cob(I)alamin adenosyltransferase: M4I31_03285; cob(I)alamin adenosyltransferase: cobO.
- Uroporphyrinogen I => Coproporphyrinogen I. Uroporphyrinogen I <=> Coproporphyrinogen I + 4 CO2 (R04972, EC 4.1.1.37). Catalysed by uroporphyrinogen decarboxylase: hemE.
- Fe2+ => Fe3+. Oxygen + 4 Fe2+ + 4 H+ <=> 4 Fe3+ + 2 H2O (R00078, EC 1.16.3.1). Catalysed by bacterioferritin: bfr (M4I31_01990).
- Bilirubin beta-diglucuronide => D-Urobilinogen. Bilirubin beta-diglucuronide + 2 H2O + 3 Reduced acceptor <=> D-Urobilinogen + 2 D-Glucuronate + 3 Acceptor (R04979, EC 3.2.1.31). Catalysed by beta-glucuronidase: M4I31_10325.
- Heme => Heme O. Heme + H2O + trans,trans-Farnesyl diphosphate <=> Heme O + Diphosphate (R07411, EC 2.5.1.141). Catalysed by heme o synthase: cyoE (M4I31_17780).
- Cob(I)alamin => Cobamide coenzyme. ATP + Cob(I)alamin <=> Triphosphate + Cobamide coenzyme (R01492, EC 2.5.1.154, 2.5.1.17). Catalysed by cob(I)alamin adenosyltransferase: M4I31_03285; ethanolamine utilization cobalamin adenosyltransferase: eutT (M4I31_06845); cob(I)alamin adenosyltransferase: cobO.
- L-Threonine => L-Threonine O-3-phosphate. L-Threonine + ATP <=> L-Threonine O-3-phosphate + ADP (R06531, EC 2.7.1.177). Catalysed by L-threonine kinase: M4I31_09050.
- L-Threonine O-3-phosphate => D-1-Aminopropan-2-ol O-phosphate. L-Threonine O-3-phosphate <=> D-1-Aminopropan-2-ol O-phosphate + CO2 (R06530, EC 4.1.1.81). Catalysed by threonine-phosphate decarboxylase: cobD (M4I31_16380).
- Cobinamide => Adenosyl cobinamide. ATP + Cobinamide <=> Triphosphate + Adenosyl cobinamide (R07268, EC 2.5.1.17). Catalysed by cob(I)alamin adenosyltransferase: M4I31_03285; cob(I)alamin adenosyltransferase: cobO.

The pathway described above: Porphyrin metabolism - Citrobacter sp. XT1-2-2
KEGG pathway cix00860
Class: Metabolism > Metabolism of cofactors and vitamins

Modules complete in this genome:
- Heme biosynthesis, plants and bacteria, glutamate => heme (M00121)
- Cobalamin biosynthesis, cobyrinate a,c-diamide => cobalamin (M00122)
- Siroheme biosynthesis, glutamyl-tRNA => siroheme (M00846)
